Organism: Desulfovibrio piger ATCC 29098
Category: Metabolite Pathway / Metabolic
Propagated by homology from SMP0000914

## Description
The synthesis of amino sugars and nucleotide sugars starts with the phosphorylation of N-Acetylmuramic acid (MurNac) through its transport from the periplasmic space to the cytoplasm. Once in the cytoplasm, MurNac and water undergo a reversible reaction catalyzed by N-acetylmuramic acid 6-phosphate etherase, producing a D-lactic acid and N-Acetyl-D-Glucosamine 6-phosphate. This latter compound can also be introduced into the cytoplasm through a phosphorylating PTS permase in the inner membrane that allows for the transport of N-Acetyl-D-glucosamine from the periplasmic space. N-Acetyl-D-Glucosamine 6-phosphate can also be obtained from chitin dependent reactions. Chitin is hydrated through a bifunctional chitinase to produce chitobiose. This in turn gets hydrated by a beta-hexosaminidase to produce N-acetyl-D-glucosamine. The latter undergoes an atp dependent phosphorylation leading to the production of N-Acetyl-D-Glucosamine 6-phosphate. N-Acetyl-D-Glucosamine 6-phosphate is then be deacetylated in order to produce Glucosamine 6-phosphate through a N-acetylglucosamine-6-phosphate deacetylase. This compound can either be isomerized or deaminated into Beta-D-fructofuranose 6-phosphate through a glucosamine-fructose-6-phosphate aminotransferase and a glucosamine-6-phosphate deaminase respectively. Glucosamine 6-phosphate undergoes a reversible reaction to glucosamine 1 phosphate through a phosphoglucosamine mutase. This compound is then acetylated through a bifunctional protein glmU to produce a N-Acetyl glucosamine 1-phosphate. N-Acetyl glucosamine 1-phosphate enters the nucleotide sugar synthesis by reacting with UTP and hydrogen ion through a bifunctional protein glmU releasing pyrophosphate and a Uridine diphosphate-N-acetylglucosamine.This compound can either be isomerized into a UDP-N-acetyl-D-mannosamine or undergo a reaction with phosphoenolpyruvic acid through UDP-N-acetylglucosamine 1-carboxyvinyltransferase releasing a phosphate and a UDP-N-Acetyl-alpha-D-glucosamine-enolpyruvate. UDP-N-acetyl-D-mannosamine undergoes a NAD dependent dehydrogenation through a UDP-N-acetyl-D-mannosamine dehydrogenase, releasing NADH, a hydrogen ion and a UDP-N-Acetyl-alpha-D-mannosaminuronate, This compound is then used in the production of enterobacterial common antigens. UDP-N-Acetyl-alpha-D-glucosamine-enolpyruvate is reduced through a NADPH dependent UDP-N-acetylenolpyruvoylglucosamine reductase, releasing a NADP and a UDP-N-acetyl-alpha-D-muramate. This compound is involved in the D-glutamine and D-glutamate metabolism.

Pathway: Amino Sugar and Nucleotide Sugar Metabolism III (SMP0438513)